One subsystem of EMBL GEMs Ruminococcus flavefaciens XPD3002, a genome-scale metabolic model of Ruminococcus flavefaciens XPD3002: 3 reactions and 1 gene.
The model file names no subsystems; reactions are grouped by the subsystem or pathway that their identifiers have in BiGG, VMH, KEGG or MetaCyc, so a group may be only a fragment of its pathway.

reaction | equation | compartment | EC | gene rule | PMID
Adenylate kinase (d form) | DAMP + DATP <-> 2 DADP | cytosol | - | WP_075425467.1 | -
Adenylate kinase | CMP + CTP <-> 2 CDP | cytosol | - | WP_075425467.1 | -
Adenylate kinase | CTP + DCMP <-> CDP + DCDP | cytosol | - | WP_075425467.1 | -

Subsystem: Nucleotides